Nucleotide interconversion in Salmonella enterica subsp enterica serovar Paratyphi B str SPB7
Subsystem of AGORA2 Salmonella enterica subsp enterica serovar Paratyphi B str SPB7, a genome-scale metabolic model of Salmonella enterica subsp enterica serovar Paratyphi B str SPB7, version 2.01. It holds 84 reactions and 68 genes.

1. 2,3-Cyclic UMP 3-nucleotidohydrolase, EC 3.1.4.16
   2,3-cyclic UMP(1-) + H2O => 3-UMP(2-) + H+  (cytosol)
   Genes: WP_000589387.1 or SPAB_RS22635

2. 2,3-Cyclic CMP 3-nucleotidohydrolase, EC 3.1.4.16
   2,3-Cyclic CMP + H2O => 3-cmp + H+  (cytosol)
   Genes: SPAB_RS22635 or WP_000589387.1

3. 2,3-Cyclic AMP 3-nucleotidohydrolase, EC 3.1.4.16
   2,3-Cyclic AMP + H2O => 3-AMP(2-) + H+  (cytosol)
   Genes: SPAB_RS22635 or WP_000589387.1

4. 2,3-Cyclic GMP 3-nucleotidohydrolase, EC 3.1.4.16
   2,3-Cyclic GMP + H2O => 3-GMP + H+  (cytosol)
   Genes: WP_000589387.1 or SPAB_RS22635

5. Adenylate Kinase, EC 2.7.4.3
   AMP + ATP <=> 2 ADP  (cytosol)
   Genes: 272994.6.2497_17.peg

6. Adentylate Kinase (GTP), EC 2.7.4.10, 2.7.4.4
   AMP + GTP <=> ADP + GDP  (cytosol)
   Genes: 272994.6.2497_17.peg

7. Adenylate Cyclase, EC 4.6.1.1
   ATP => 3,5-cyclic AMP(1-) + Diphosphate  (cytosol)
   Genes: (WP_000281718.1 or SPAB_RS19875 or SPAB_RS16230) or (SPAB_RS19875 or SPAB_RS16230 or WP_000281718.1)

8. 3, 5-Cyclic-Nucleotide Phosphodiesterase, EC 3.1.4.17, 3.1.4.53
   3,5-cyclic AMP(1-) + H2O => AMP + H+  (cytosol)
   Genes: SPAB_RS16135

9. ADPribose Diphosphatase, EC 3.6.1.13
   ADPribose + H2O => AMP + 2 H+ + alpha-D-Ribose 5-phosphate  (cytosol)
   Genes: SPAB_RS16145

10. AMP nucleosidase, EC 3.2.2.4
   AMP + H2O => Adenine + alpha-D-Ribose 5-phosphate  (cytosol)
   Genes: WP_000428184.1 or SPAB_RS04645 or SPAB_RS04600

11. Purine-Nucleoside Phosphorylase (Adenosine), EC 2.4.2.1
   Adenosine + phosphate <=> Adenine + alpha-D-Ribose 1-phosphate  (cytosol)
   Genes: SPAB_RS23465 or SPAB_RS02205 or (WP_001119748.1 or WP_000224865.1)

12. Purine-Nucleoside Phosphorylase (Xanthosine), EC 2.4.2.-, 2.4.2.1
   phosphate + xanthosine <=> alpha-D-Ribose 1-phosphate + Xanthine  (cytosol)
   Genes: SPAB_RS23465 or SPAB_RS02205 or (WP_001119748.1 or WP_000224865.1)

13. Ap4A hydrolase, EC 3.6.1.41
   P(1),P(4)-bis(5-adenosyl) tetraphosphate(4-) + H2O => 2 ADP + 2 H+  (cytosol)
   Genes: SPAB_RS00440

14. 3, 5-Bisphosphate Nucleotidase, EC 3.1.3.7, 3.1.3.97
   H2O + adenosine 3,5-bismonophosphate(4-) => AMP + phosphate  (cytosol)
   Genes: SPAB_RS22640

15. 3,5-Cyclic-nucleotide 5-nucleotidohydrolase
   3,5-Cyclic nucleotide + H2O <=> Nucleoside 5-phosphate  (cytosol)
   Genes: SPAB_RS16135

16. ATPcytidine 5-Phosphotransferase, EC 2.7.1.213, 2.7.1.48
   ATP + Cytidine => ADP + CMP + H+  (cytosol)
   Genes: SPAB_RS03735 or WP_000132082.1 or (SPAB_RS15080 or WP_000806794.1)

17. cytidine kinase (GTP), EC 2.7.1.213, 2.7.1.48
   Cytidine + GTP => CMP + GDP + H+  (cytosol)
   Genes: SPAB_RS03735 or WP_000132082.1 or (WP_000806794.1 or SPAB_RS15080)

18. Cytidylate Kinase (CMP), EC 2.7.4.14, 2.7.4.25
   ATP + CMP <=> ADP + CDP  (cytosol)
   Genes: SPAB_RS10305 or WP_000125007.1

19. adenylate kinase (CTP)
   AMP + CTP <=> ADP + CDP  (cytosol)
   Genes: 272994.6.2497_17.peg

20. Nucleoside-Diphosphate Kinase (ATP:CDP), EC 2.7.4.6
   ATP + CDP <=> ADP + CTP  (cytosol)
   Genes: SPAB_RS01685 or WP_000963846.1

21. dCTP deaminase, EC 3.5.4.13
   CTP + H2O + H+ => Ammonium + UTP  (cytosol)
   Genes: WP_001234783.1 or SPAB_RS03740

22. CTP Synthase (NH3), EC 6.3.4.2
   ATP + Ammonium + UTP => ADP + CTP + 2 H+ + phosphate  (cytosol)
   Genes: SPAB_RS14930 or (WP_000207656.1 or SPAB_RS16670)

23. ribonucleoside-triphosphate reductase (CTP), EC 1.17.4.2
   CTP + Reduced thioredoxin => dCTP + H2O + Oxidized thioredoxin  (cytosol)
   Genes: SPAB_RS22870

24. adenylate kinase (dCTP)
   AMP + dCTP <=> ADP + dCDP  (cytosol)
   Genes: 272994.6.2497_17.peg

25. Cytidylate Kinase (dCMP), EC 2.7.4.13, 2.7.4.14, 2.7.4.25
   ATP + dCMP <=> ADP + dCDP  (cytosol)
   Genes: WP_000125007.1 or SPAB_RS10305

26. Nucleoside-Diphosphate Kinase (ATP:dCDP), EC 2.7.4.6
   ATP + dCDP <=> ADP + dCTP  (cytosol)
   Genes: SPAB_RS01685 or WP_000963846.1

27. dCTP deaminase, EC 3.5.4.13
   dCTP + H2O + H+ => dUTP + Ammonium  (cytosol)
   Genes: WP_001234783.1 or SPAB_RS03740

28. adenylate kinase (dUTP)
   AMP + dUTP <=> ADP + dUDP  (cytosol)
   Genes: 272994.6.2497_17.peg

29. Nucleoside-Diphosphate Kinase (ATP:dUDP), EC 2.7.4.6
   ATP + dUDP <=> ADP + dUTP  (cytosol)
   Genes: SPAB_RS01685 or WP_000963846.1

30. ATP:dUMP Phosphotransferase, EC 3.2.1.18
   ATP + dUMP <=> ADP + dUDP  (cytosol)
   Genes: SPAB_RS18895 or WP_000046966.1

31. UTPcytidine 5-phosphotransferase, EC 2.7.1.48
   Cytidine + UTP => CMP + H+ + UDP  (cytosol)
   Genes: SPAB_RS03735 or WP_000132082.1 or (SPAB_RS15080 or WP_000806794.1)

32. Nucleoside-Diphosphate Kinase (ATP:UDP), EC 2.7.4.6
   ATP + UDP <=> ADP + UTP  (cytosol)
   Genes: 272994.6.339_16.peg

33. ribonucleoside-triphosphate reductase (UTP), EC 1.17.4.2
   Reduced thioredoxin + UTP => dUTP + H2O + Oxidized thioredoxin  (cytosol)
   Genes: SPAB_RS22870

34. Uridine triphosphate:AMP phosphotransferase, EC 2.7.4.10
   AMP + UTP <=> ADP + UDP  (cytosol)
   Genes: 272994.6.2497_17.peg

35. Ribonucleoside-Diphosphate Reductase (CDP), EC 1.17.4.1
   CDP + Reduced thioredoxin => dCDP + H2O + Oxidized thioredoxin  (cytosol)
   Genes: SPAB_RS02945 or (SPAB_RS14220 and SPAB_RS14210 and SPAB_RS14215) or SPAB_RS02950

36. Deoxyguanylate Kinase (dGMP:ATP), EC 2.7.4.12, 2.7.4.13, 2.7.4.8
   ATP + dGMP <=> ADP + dGDP  (cytosol)
   Genes: (WP_000046966.1 or SPAB_RS18895) or (WP_000046966.1 or SPAB_RS18895)

37. adenylate kinase (dGTP)
   AMP + dGTP <=> ADP + dGDP  (cytosol)
   Genes: 272994.6.2497_17.peg

38. Nucleoside-Diphosphate Kinase (ATP:dGDP), EC 2.7.4.6
   ATP + dGDP <=> ADP + dGTP  (cytosol)
   Genes: SPAB_RS01685 or WP_000963846.1

39. Nucleoside triphosphate tripolyhydrolase, EC 3.1.5.1
   dGTP + H2O => Deoxyguanosine + triphosphate(5-)  (cytosol)
   Genes: WP_000146457.1

40. adenylate kinase (Inorganic triphosphate), EC 2.7.4.3
   AMP + triphosphate(5-) <=> ADP + Diphosphate  (cytosol)
   Genes: SPAB_RS12580 or WP_001220237.1

41. Deoxyuridine Kinase (ATP:Deoxyuridine), EC 2.7.1.145, 2.7.1.21
   ATP + Deoxyuridine => ADP + dUMP + H+  (cytosol)
   Genes: (WP_000068097.1 or SPAB_RS06065) or WP_001173663.1

42. Thymidylate Synthase, EC 2.1.1.45
   dUMP + 5,10-Methylenetetrahydrofolate => 7,8-Dihydrofolate + dTMP  (cytosol)
   Genes: 272994.6.3016_20.peg

43. DTMP Kinase, EC 2.7.4.12, 2.7.4.13, 2.7.4.9
   ATP + dTMP => ADP + dTDP  (cytosol)
   Genes: WP_000535396.1 or SPAB_RS09450

44. adenylate kinase (dTTP)
   AMP + dTTP <=> ADP + dTDP  (cytosol)
   Genes: 272994.6.2497_17.peg

45. Nucleoside-Diphosphate Kinase (ATP:dTDP), EC 2.7.4.6
   ATP + dTDP <=> ADP + dTTP  (cytosol)
   Genes: SPAB_RS01685 or WP_000963846.1

46. Deoxyuridine Phosphorylase, EC 2.4.2.1, 2.4.2.2, 2.4.2.3, 2.4.2.4
   Deoxyuridine + phosphate <=> 2-Deoxy-D-ribose 1-phosphate + uracil  (cytosol)
   Genes: SPAB_RS23465 or (WP_001119748.1 or WP_000224865.1)

47. guanosine-5-triphosphate,3-diphosphate diphosphatase, EC 3.6.1.40
   Guanosine 3-diphosphate 5-triphosphate + H2O => H+ + phosphate + Guanosine 3,5-bis(diphosphate)  (cytosol)
   Genes: WP_001089449.1 or SPAB_RS19750

48. guanosine-3,5-bis(diphosphate) 3-diphosphatase, EC 3.1.7.2
   H2O + Guanosine 3,5-bis(diphosphate) => GDP + Diphosphate  (cytosol)
   Genes: SPAB_RS14975 or SPAB_RS18905

49. Inosine hydrolase, EC 3.2.2.8
   H2O + Inosine => Hypoxanthine + D-ribose  (cytosol)
   Genes: SPAB_RS00255

50. Nucleoside-Diphosphate Kinase (ATP:GDP), EC 2.7.4.6
   ATP + GDP <=> ADP + GTP  (cytosol)
   Genes: SPAB_RS01685 or WP_000963846.1

51. Nucleoside-Diphosphate Kinase (ATP:DIDP), EC 2.7.4.6
   ATP + dIDP <=> ADP + dITP(4-)  (cytosol)
   Genes: WP_000963846.1

52. ATP:nucleoside-phosphate phosphotransferase
   ATP + Nucleoside phosphate <=> ADP + Nucleoside diphosphate  (cytosol)
   Genes: SPAB_RS18895 or WP_000046966.1

53. 5-Nucleotidase (dAMP), EC 3.1.3.5, 3.1.3.89
   dAMP(2-) + H2O => 2-deoxyadenosine + phosphate  (cytosol)
   Genes: SPAB_RS20695 or SPAB_RS12550

54. Deoxyadenosine Deaminase, EC 3.5.4.4
   2-deoxyadenosine + H2O + H+ => Deoxyinosine + Ammonium  (cytosol)
   Genes: WP_000565565.1 or SPAB_RS07525

55. 5-Nucleotidase (AMP), EC 3.1.3.5
   AMP + H2O => Adenosine + phosphate  (cytosol)
   Genes: SPAB_RS20695 or SPAB_RS12550

56. Adenosine Kinase, EC 2.7.1.20, 2.7.1.74
   Adenosine + ATP => ADP + AMP + H+  (cytosol)
   Genes: SPAB_RS00705 or WP_001270913.1

57. 5-Nucleotidase (dGMP), EC 3.1.3.5, 3.1.3.89
   dGMP + H2O => Deoxyguanosine + phosphate  (cytosol)
   Genes: SPAB_RS20695 or SPAB_RS12550

58. 3, 5-Cyclic-Nucleotide Phosphodiesterase, EC 3.1.4.17, 3.1.4.35
   3,5-cyclic GMP(1-) + H2O => GMP + H+  (cytosol)
   Genes: SPAB_RS16135

59. Guanylate Kinase (GMP:ATP), EC 2.7.4.8
   ATP + GMP <=> ADP + GDP  (cytosol)
   Genes: (WP_000046966.1 or SPAB_RS18895) or (SPAB_RS18895 or WP_000046966.1)

60. guanylate kinase (GMPdATP), EC 2.7.4.8
   dATP + GMP <=> dADP + GDP  (cytosol)
   Genes: WP_000046966.1 or SPAB_RS18895

61. adenylate kinase (dATP)
   AMP + dATP <=> ADP + dADP  (cytosol)
   Genes: 272994.6.2497_17.peg

62. Nucleoside-Diphosphate Kinase (ATP:dADP), EC 2.7.4.6
   ATP + dADP <=> ADP + dATP  (cytosol)
   Genes: SPAB_RS01685 or WP_000963846.1

63. ATP:AMP Phosphotransferase Ec:2.7.4.11
   ATP + dAMP(2-) <=> ADP + dADP  (cytosol)
   Genes: SPAB_RS12580 or WP_001220237.1

64. GMP Reductase, EC 1.7.1.7
   GMP + 2 H+ + NADPH => IMP + NADP+ + Ammonium  (cytosol)
   Genes: 272994.6.145.peg

65. Adenylosuccinate Synthase, EC 6.3.4.4
   L-aspartate + GTP + IMP => N6-(1,2-Dicarboxyethyl)-AMP + GDP + 2 H+ + phosphate  (cytosol)
   Genes: 272994.6.4443.peg

66. IMP Dehydrogenase, EC 1.1.1.205
   H2O + IMP + NAD+ => H+ + NADH + Xanthosine 5-phosphate  (cytosol)
   Genes: 272994.6.356_19.peg

67. GMP Synthase, EC 6.3.5.2
   ATP + L-glutamine + H2O + Xanthosine 5-phosphate => AMP + L-glutamate + GMP + 2 H+ + Diphosphate  (cytosol)
   Genes: 272994.6.355_17.peg

68. 5-Nucleotidase (GMP), EC 3.1.3.5
   GMP + H2O => Guanosine + phosphate  (cytosol)
   Genes: SPAB_RS12550 or SPAB_RS20695

69. Guanosine ribohydrolase, EC 3.2.2.1
   Guanosine + H2O => Guanine + D-ribose  (cytosol)
   Genes: SPAB_RS00255

70. guanosine kinase, EC 2.7.1.73
   ATP + Guanosine => ADP + GMP + H+  (cytosol)
   Genes: SPAB_RS12565

71. Guanosine Aminohydrolase, EC 3.5.4.15
   Guanosine + H2O + H+ <=> Ammonium + xanthosine  (cytosol)
   Genes: SPAB_RS03955

72. Xanthosine hydrolase, EC 3.2.2.8
   H2O + xanthosine => D-ribose + Xanthine  (cytosol)
   Genes: SPAB_RS00255

73. 5-Nucleotidase (XMP), EC 3.1.3.5
   H2O + Xanthosine 5-phosphate => phosphate + xanthosine  (cytosol)
   Genes: SPAB_RS20695 or SPAB_RS12550

74. Ribonucleoside-Diphosphate Reductase (ADP), EC 1.17.4.1
   ADP + Reduced thioredoxin => dADP + H2O + Oxidized thioredoxin  (cytosol)
   Genes: SPAB_RS02945 or (SPAB_RS14215 and SPAB_RS14210 and SPAB_RS14220) or SPAB_RS02950

75. Ribonucleoside-Diphosphate Reductase (GDP), EC 1.17.4.1
   GDP + Reduced thioredoxin => dGDP + H2O + Oxidized thioredoxin  (cytosol)
   Genes: SPAB_RS02945 or (SPAB_RS14215 and SPAB_RS14220 and SPAB_RS14210) or SPAB_RS02950

76. Ribonucleoside-Diphosphate Reductase (UDP), EC 1.17.4.1
   Reduced thioredoxin + UDP => dUDP + H2O + Oxidized thioredoxin  (cytosol)
   Genes: SPAB_RS02945 or (SPAB_RS14210 and SPAB_RS14220 and SPAB_RS14215) or SPAB_RS02950

77. ribonucleoside-triphosphate reductase (ATP), EC 1.17.4.2
   ATP + Reduced thioredoxin => dATP + H2O + Oxidized thioredoxin  (cytosol)
   Genes: SPAB_RS22870

78. ribonucleoside-triphosphate reductase (GTP), EC 1.17.4.2
   GTP + Reduced thioredoxin => dGTP + H2O + Oxidized thioredoxin  (cytosol)
   Genes: SPAB_RS22870

79. Sulfate Adenylyltransferase, EC 2.7.7.4
   ATP + H+ + sulfate => 5-adenylyl sulfate(2-) + Diphosphate  (cytosol)
   Genes: 272994.6.2949_9.peg or 272994.6.2950_10.peg

80. Adenylyl-Sulfate Kinase, EC 2.7.1.25
   5-adenylyl sulfate(2-) + ATP => ADP + H+ + Phosphoadenosine phosphosulfate  (cytosol)
   Genes: 272994.6.2948.peg

81. Thymidine Kinase (ATP:Thymidine), EC 2.7.1.145, 2.7.1.21
   ATP + Thymidine => ADP + dTMP + H+  (cytosol)
   Genes: (WP_000068097.1 or SPAB_RS06065) or WP_001173663.1

82. UMP Kinase, EC 2.7.4.14, 2.7.4.22, 2.7.4.4
   ATP + UMP <=> ADP + UDP  (cytosol)
   Genes: (SPAB_RS12580 or WP_001220237.1) or (SPAB_RS18895 or WP_000046966.1)

83. ITPcytidine 5-phosphotransferase, EC 2.7.4.14
   Cytidine + ITP(3-) => CMP + H+ + IDP(3-)  (cytosol)
   Genes: (SPAB_RS10305 or WP_000125007.1) or (WP_000806794.1 or SPAB_RS15080)

84. Nucleoside-Diphosphate Kinase (ATP:IDP), EC 2.7.4.6
   ATP + IDP(3-) <=> ADP + ITP(3-)  (cytosol)
   Genes: SPAB_RS01685 or WP_000963846.1